Valine, leucine and isoleucine degradation in Streptococcus uberis
Subsystem of 1349.244 (emmamglass/Bacterial_Pathogens_GENRE_Database), a genome-scale metabolic model of Streptococcus uberis. It holds 17 reactions and 7 genes.
The model file names no subsystems; reactions are grouped by the subsystem or pathway that their identifiers have in BiGG, VMH, KEGG or MetaCyc, so a group may be only a fragment of its pathway.
Identifiers like mhyd:GTQ55_12480 are KEGG genes, often of other species, which seem to stand in for this genome's matching genes.

- 3-Oxo-2-methylpropanoate + L-Alanine <=> L-3-Amino-isobutyrate + Pyruvate in the cytosol. L-Alanine:3-oxopropanoate aminotransferase (EC 2.6.1.18), encoded by mhyd:GTQ55_12480.
- 2-Oxoglutarate + L-Valine <=> L-Glutamate + 3-Methyl-2-oxobutanoate in the cytosol. Valine Transaminase (EC 2.6.1.42, 2.6.1.6), encoded by sub:SUB1010.
- 2-Oxoglutarate + L-Isoleucine <=> 3MOP + L-Glutamate in the cytosol. Isoleucine Transaminase (EC 2.6.1.42), encoded by sub:SUB1010.
- L-Leucine + 2-Oxoglutarate <=> 4MOP + L-Glutamate in the cytosol. BRANCHED-CHAINAMINOTRANSFERLEU-RXN (EC 2.6.1.42, 2.6.1.6, 2.6.1.67), encoded by sub:SUB1010.
- TPP + H+ + 4MOP <=> 3-Methyl-1-hydroxybutyl-TPP + CO2 in the cytosol. 3-methyl-2-oxobutanoate dehydrogenase, 4-Methyl-2-oxopentanoate transforming (EC 1.2.4.4), encoded by sta:STHERM_c19760.
- Lipoamide + 3-Methyl-1-hydroxybutyl-TPP <=> S-(3-Methylbutanoyl)-dihydrolipoamide-E + TPP + H+ in the cytosol. rxn07433 (EC 1.2.4.4), encoded by sta:STHERM_c19760.
- 2-Methyl-1-hydroxybutyl-TPP + Lipoamide <=> S-(2-Methylbutanoyl)-dihydrolipoamide-E + TPP + H+ in the cytosol. rxn07435 (EC 1.2.4.4), encoded by sta:STHERM_c19760.
- TPP + H+ + 3MOP <=> CO2 + 2-Methyl-1-hydroxybutyl-TPP in the cytosol. 3-methyl-2-oxobutanoate dehydrogenase, 3-Methyl-2-oxopentanoate transforming (EC 1.2.4.4), encoded by sta:STHERM_c19760.
- 2-Methyl-1-hydroxypropyl-TPP + Lipoamide <=> TPP + S-(2-Methylpropionyl)-dihydrolipoamide in the cytosol. 3-methyl-2-oxobutanoate dehydrogenase, 2-Methyl-1-hydroxypropyl-ThPP transforming (EC 1.2.4.4), encoded by sta:STHERM_c19760.
- TPP + H+ + 3-Methyl-2-oxobutanoate <=> CO2 + 2-Methyl-1-hydroxypropyl-TPP in the cytosol. 3-methyl-2-oxobutanoate dehydrogenase (EC 1.2.4.4), encoded by sta:STHERM_c19760.
- Methacrylyl-CoA + H2O <=> (S)-3-Hydroxyisobutyryl-CoA in the cytosol. (S)-3-Hydroxyisobutyryl-CoA hydro-lyase (EC 4.2.1.17), encoded by dex:HWD60_13890.
- H2O + Dimethylacryloyl-CoA <=> 3-Hydroxyisovaleryl-CoA in the cytosol. Enoyl-Coa Hydratase, 3-Hydroxyisovaleryl-Coa Forming (EC 4.2.1.17), encoded by dex:HWD60_13890.
- 2-methyl-3-hydroxy-butyryl-CoA <=> Tiglyl-CoA + H2O in the cytosol. Unsaturated Acyl-Coa Hydratase (EC 4.2.1.17), encoded by dex:HWD60_13890.
- NAD + 2-methyl-3-hydroxy-butyryl-CoA <=> NADH + H+ + 2-Methylacetoacetyl-CoA in the cytosol. (2S,3S)-3-hydroxy-2-methylbutanoyl-CoA:NAD+ oxidoreductase (EC 1.1.1.178, 1.1.1.35), encoded by sagr:SAIL_17270.
- 2-Methylacetoacetyl-CoA + CoA <=> Acetyl-CoA + Propionyl-CoA in the cytosol. Acetyl-Coa C-Acyltransferase (EC 2.3.1.16, 2.3.1.9), encoded by sik:K710_0704.
- (2R)-3-hydroxy-2-methylpropanoate + NAD <=> (2S)-2-methyl-3-oxopropanoate + NADH + H+ in the cytosol. 3-Hydroxy-2-methylpropanoate:NAD+ oxidoreductase (EC 1.1.1.31, 1.1.1.35), encoded by sagr:SAIL_17270.
- L-methylmalonyl-CoA <=> D-methylmalonyl-CoA in the cytosol. Methylmalonyl-Coa Epimerase (EC 5.1.99.1), encoded by mfun:GXM21_09815.

Genes: mhyd:GTQ55_12480, sub:SUB1010, sik:K710_0704, dex:HWD60_13890, sta:STHERM_c19760, sagr:SAIL_17270, mfun:GXM21_09815